Cardiolipin Biosynthesis CL(i-12:0/i-18:0/i-18:0/i-18:0) (SMP0053229, PW054137)

Organism: Homo sapiens
Category: Disease

Description
Cardiolipin (CL) is an important component of the inner mitochondrial membrane where it constitutes about 20% of the total lipid composition. It is essential for the optimal function of numerous enzymes that are involved in mitochondrial energy metabolism. (Wikipedia) Cardiolipin biosynthesis occurs mainly in the mitochondria, but there also exists an alternative synthesis route for CDP-diacylglycerol that takes place in the endoplasmic reticulum. This second route may supplement this pathway. All membrane-localized enzymes are coloured dark green in the image. First, dihydroxyacetone phosphate (or glycerone phosphate) from glycolysis is used by the cytosolic enzyme glycerol-3-phosphate dehydrogenase [NAD(+)] to synthesize sn-glycerol 3-phosphate. Second, the mitochondrial outer membrane enzyme glycerol-3-phosphate acyltransferase esterifies an acyl-group to the sn-1 position of sn-glycerol 3-phosphate to form 1-acyl-sn-glycerol 3-phosphate (lysophosphatidic acid or LPA). Third, the enzyme 1-acyl-sn-glycerol-3-phosphate acyltransferase converts LPA into phosphatidic acid (PA or 1,2-diacyl-sn-glycerol 3-phosphate) by esterifying an acyl-group to the sn-2 position of the glycerol backbone. PA is then transferred to the inner mitochondrial membrane to continue cardiolipin synthesis. Fourth, magnesium-dependent phosphatidate cytidylyltransferase catalyzes the conversion of PA into CDP-diacylglycerol. Fifth, CDP-diacylglycerol--glycerol-3-phosphate 3-phosphatidyltransferase synthesizes phosphatidylglycerophosphate (PGP). Sixth, phosphatidylglycerophosphatase and protein-tyrosine phosphatase dephosphorylates PGP to form phosphatidylglycerol (PG). Last, cardiolipin synthase catalyzes the synthesis of cardiolipin by transferring a phosphatidyl group from a second CDP-diacylglycerol to PG. It requires a divalent metal cation cofactor. Newly synthesized cardiolipins undergo remodeling, a process carried out by the enzyme tafazzin. A mutated tafazzin gene disrupts this post-synthetic remodeling and causes Barth syndrome (BTHS), an X-linked human disease (PMID: 16973164). BTHS patients seem to lack acyl specificity and consequently, many potential cardiolipin species can exist (PMID: 16226238).

Proteins
Phosphatidate cytidylyltransferase 2 (CDS2, O95674); Cardiolipin synthase (CRLS1, Q9UJA2); CDP-diacylglycerol--glycerol-3-phosphate 3-phosphatidyltransferase, mitochondrial (PGS1, Q32NB8); Glycerol-3-phosphate acyltransferase 1, mitochondrial (GPAM, Q9HCL2); Glycerol-3-phosphate dehydrogenase [NAD(+)], cytoplasmic (GPD1, P21695); Phosphatidylglycerophosphatase and protein-tyrosine phosphatase 1 (PTPMT1, Q8WUK0); 1-acyl-sn-glycerol-3-phosphate acyltransferase epsilon (AGPAT5, Q9NUQ2)

Metabolites
CDP-DG(i-12:0/i-18:0); CDP-DG(i-18:0/i-18:0); CL(i-12:0/i-18:0/i-18:0/i-18:0); Coenzyme A; Cytidine monophosphate; Cytidine triphosphate; Dihydroxyacetone phosphate; Glycerol 3-phosphate; Hydrogen Ion; Isododecanoyl-CoA; Isooctadecanoyl-CoA; LPA(i-12:0/0:0); NAD; NADH; PA(i-12:0/i-18:0); PG(i-12:0/i-18:0); PGP(i-12:0/i-18:0); Phosphate; Pyrophosphate; Water

Reactions and transport
1. NADH + Dihydroxyacetone phosphate + Hydrogen Ion => NAD + Glycerol 3-phosphate; catalyst: Glycerol-3-phosphate dehydrogenase [NAD(+)], cytoplasmic (GPD1)
2. Isododecanoyl-CoA + Glycerol 3-phosphate => Coenzyme A + LPA(i-12:0/0:0); catalyst: Glycerol-3-phosphate acyltransferase 1, mitochondrial (GPAM)
3. LPA(i-12:0/0:0) + Isooctadecanoyl-CoA => Coenzyme A + PA(i-12:0/i-18:0); catalyst: 1-acyl-sn-glycerol-3-phosphate acyltransferase epsilon (AGPAT5)
4. Cytidine triphosphate + PA(i-12:0/i-18:0) => CDP-DG(i-12:0/i-18:0) + Pyrophosphate; catalyst: Phosphatidate cytidylyltransferase 2 (CDS2); EC 2.7.7.41
5. CDP-DG(i-12:0/i-18:0) + Glycerol 3-phosphate => Cytidine monophosphate + PGP(i-12:0/i-18:0); catalyst: CDP-diacylglycerol--glycerol-3-phosphate 3-phosphatidyltransferase, mitochondrial (PGS1); EC 2.7.8.5
6. Water + PGP(i-12:0/i-18:0) => PG(i-12:0/i-18:0) + Phosphate; catalyst: Phosphatidylglycerophosphatase and protein-tyrosine phosphatase 1 (PTPMT1)
7. CDP-DG(i-18:0/i-18:0) + PG(i-12:0/i-18:0) => Cytidine monophosphate + CL(i-12:0/i-18:0/i-18:0/i-18:0); catalyst: Cardiolipin synthase (CRLS1)

Linked pathways
Glycolysis via Dihydroxyacetone phosphate

References
PMID 16678169, PMID 21173190, PMID 22409430, PMID 18238778, PMID 16460752, PMID 24549054, PMID 7772607, PMID 14702039, PMID 17974005